One subsystem of AGORA2 Enterococcus faecalis TX0411, a genome-scale metabolic model of Enterococcus faecalis TX0411, version 2.01: 11 reactions and 20 genes.

1. tRNA uracil 4-sulfurtransferase
   Adenylyl-[ThiS protein] + S-sulfanylcysteine-[IscS protein] + NADPH <=> AMP + HS-[IscS protein] + NADP+ + Thiocarboxy-[ThiS protein]  (cytosol)
   Genes: 749506.3.420_15.peg

2. thiazole phosphate synthesis
   ATP + L-cysteine + 1-deoxy-D-xylulose 5-phosphate + L-tyrosine => 4-Hydroxy-benzyl alcohol + 4-Methyl-5-(2-phosphoethyl)-thiazole + L-alanine + AMP + CO2 + H2O + H+ + Diphosphate  (cytosol)
   Genes: unknown genes and (WP_002388226.1 or HMPREF9509_RS17700 or WP_002356959.1 or HMPREF9509_RS07285 or WP_002388307.1) and unknown gene

3. thiamine-phosphate diphosphorylase, EC 2.5.1.3
   2-Methyl-4-amino-5-hydroxymethylpyrimidine diphosphate + 4-Methyl-5-(2-phosphoethyl)-thiazole + H+ => Diphosphate + Thiamin monophosphate  (cytosol)
   Genes: HMPREF9509_RS06325

4. thiamine-phosphate kinase, EC 2.7.4.16
   ATP + Thiamin monophosphate => ADP + Thiamine diphosphate  (cytosol)
   Genes: HMPREF9509_RS09745 or WP_002355777.1

5. Thiamine-phosphate diphosphorylase
   2-Methyl-4-amino-5-hydroxymethylpyrimidine diphosphate + 4-Methyl-5-[2-(phosphonooxy)ethyl]-1,3-thiazole-2-carboxylate + 2 H+ <=> CO2 + Diphosphate + Thiamin monophosphate  (cytosol)
   Genes: 749506.3.482_5.peg

6. Thiamin Pyrophosphokinase (Ec 2.7.6.2)
   ATP + Thiamin => AMP + H+ + Thiamine diphosphate  (cytosol)
   Genes: HMPREF9509_RS15570

7. thiamine kinase, EC 2.7.1.89
   ATP + Thiamin => ADP + H+ + Thiamin monophosphate  (cytosol)
   Genes: WP_002388285.1

8. thiaminase, EC 3.5.99.2
   H2O + Thiamin => 4-Amino-5-hydroxymethyl-2-methylpyrimidine + 4-Methyl-5-(2-hydroxyethyl)-thiazole + H+  (cytosol)
   Genes: HMPREF9509_RS06370 or (WP_002363019.1 or HMPREF9509_RS08240 or HMPREF9509_RS08315)

9. hydroxymethylpyrimidine kinase (ATP), EC 2.7.1.49
   4-Amino-5-hydroxymethyl-2-methylpyrimidine + ATP => 4-Amino-2-methyl-5-phosphomethylpyrimidine + ADP + H+  (cytosol)
   Genes: HMPREF9509_RS06330

10. phosphomethylpyrimidine kinase, EC 2.7.4.7
   4-Amino-2-methyl-5-phosphomethylpyrimidine + ATP => 2-Methyl-4-amino-5-hydroxymethylpyrimidine diphosphate + ADP  (cytosol)
   Genes: 749506.3.483_18.peg

11. hydroxyethylthiazole kinase, EC 2.7.1.50
   4-Methyl-5-(2-hydroxyethyl)-thiazole + ATP => 4-Methyl-5-(2-phosphoethyl)-thiazole + ADP + H+  (cytosol)
   Genes: WP_002367227.1 or HMPREF9509_RS06320

Genes: WP_002367227.1, HMPREF9509_RS06320, HMPREF9509_RS06330, 749506.3.483_18.peg, 749506.3.420_15.peg, WP_002388226.1, HMPREF9509_RS17700, WP_002356959.1, HMPREF9509_RS07285, WP_002388307.1, HMPREF9509_RS15570, WP_002388285.1, HMPREF9509_RS06370, WP_002363019.1, HMPREF9509_RS08240, HMPREF9509_RS08315, HMPREF9509_RS09745, WP_002355777.1, HMPREF9509_RS06325, 749506.3.482_5.peg

Subsystem: Thiamine metabolism